# Biosynthesis of cofactors - Burkholderia mallei NCTC 10247 (part 2 of 2)
KEGG pathway bmaz01240
Organism: Burkholderia mallei NCTC 10247 (Prokaryotes > Bacteria > Betaproteobacteria > Burkholderia)
Projected from a reference pathway through KEGG orthologs, so not all of it need apply to this organism.

Cobalamin biosynthesis, anaerobic, uroporphyrinogen III => sirohydrochlorin => cobyrinate a,c-diamide (module M00924, partly present):
11. Cobalt-precorrin 7 => Cobalt-precorrin 8. Cobalt-precorrin 7 + S-Adenosyl-L-methionine <=> Cobalt-precorrin 8 + S-Adenosyl-L-homocysteine (R07775, EC 2.1.1.289). Catalysed by precorrin-6B C5,15-methyltransferase / cobalt-precorrin-6B C5,C15-methyltransferase: cbiT.
12. Cobalt-precorrin 8 <=> Cobyrinate (R05814, EC 5.4.99.60). Catalysed by precorrin-8X/cobalt-precorrin-8 methylmutase: BM44_2183.
13. Cobyrinate => Cob(II)yrinate a,c diamide. Cobyrinate + 2 L-Glutamine + 2 ATP + 2 H2O <=> Cob(II)yrinate a,c diamide + 2 L-Glutamate + 2 ADP + 2 Orthophosphate (R05815, EC 6.3.5.11). Catalysed by cobyrinic acid a,c-diamide synthase: BM44_2196.

Cobalamin biosynthesis, aerobic, uroporphyrinogen III => precorrin 2 => cobyrinate a,c-diamide (module M00925, partly present):
1. Uroporphyrinogen III => Precorrin 2. Reaction R03194 (cobA, BM44_1575), as in step 1 of module M00924.
2. Precorrin 2 => Precorrin 3A. S-Adenosyl-L-methionine + Precorrin 2 <=> S-Adenosyl-L-homocysteine + Precorrin 3A + H+ (R03948, EC 2.1.1.130). Catalysed by precorrin-2/cobalt-factor-2 C20-methyltransferase: cobI.
3. Precorrin 3A => Precorrin 3B. Precorrin 3A + Oxygen + NADH + H+ <=> Precorrin 3B + NAD+ + H2O (R05217, EC 1.14.13.83). Catalysed by precorrin-3B synthase: cobG (BM44_2182).
4. Precorrin 3B => Precorrin 4. S-Adenosyl-L-methionine + Precorrin 3B <=> S-Adenosyl-L-homocysteine + Precorrin 4 (R05180, EC 2.1.1.131). Catalysed by cobalt-precorrin 5A hydrolase / cobalt-factor III methyltransferase / precorrin-3B C17-methyltransferase: cobJ.
5. Precorrin 4 => Precorrin 5. S-Adenosyl-L-methionine + Precorrin 4 <=> S-Adenosyl-L-homocysteine + Precorrin 5 (R05181, EC 2.1.1.133). Catalysed by precorrin-4/cobalt-precorrin-4 C11-methyltransferase: cobM.
6. Precorrin 5 => Precorrin 6X. Reaction R05219. No gene is listed for this step.
7. Precorrin 6X => Precorrin 6Y. Precorrin 6Y + NADP+ <=> Precorrin 6X + NADPH + H+ (R05150, EC 1.3.1.54). Catalysed by precorrin-6A/cobalt-precorrin-6A reductase: BM44_2179.
8. Precorrin 6Y => Precorrin 8X. 2 S-Adenosyl-L-methionine + Precorrin 6Y <=> 2 S-Adenosyl-L-homocysteine + Precorrin 8X + CO2 (R05149, EC 2.1.1.132). Catalysed by precorrin-6B C5,15-methyltransferase / cobalt-precorrin-6B C5,C15-methyltransferase: cbiT.
9. Precorrin 8X <=> Hydrogenobyrinate (R05177, EC 5.4.99.61). Catalysed by precorrin-8X/cobalt-precorrin-8 methylmutase: BM44_2183.
10. Hydrogenobyrinate => Hydrogenobyrinate a,c diamide. Hydrogenobyrinate + 2 L-Glutamine + 2 ATP + 2 H2O <=> Hydrogenobyrinate a,c diamide + 2 Orthophosphate + 2 L-Glutamate + 2 ADP (R05224, EC 6.3.5.9). Catalysed by cobyrinic acid a,c-diamide synthase: BM44_2196.
11. Hydrogenobyrinate a,c diamide => Cob(II)yrinate a,c diamide. Hydrogenobyrinate a,c diamide + Cobalt ion + ATP + H2O <=> Cob(II)yrinate a,c diamide + Orthophosphate + ADP + H+ (R05227, EC 6.6.1.2). Catalysed by cobaltochelatase CobN: cobN (BM44_2191).

Pimeloyl-ACP biosynthesis, BioC-BioH pathway, malonyl-ACP => pimeloyl-ACP (module M00572, partly present):
1. Malonyl-[acyl-carrier protein] => Malonyl-[acp] methyl ester. S-Adenosyl-L-methionine + Malonyl-[acyl-carrier protein] <=> S-Adenosyl-L-homocysteine + Malonyl-[acp] methyl ester (R09543, EC 2.1.1.197). Catalysed by malonyl-CoA O-methyltransferase: BM44_491.
2. Malonyl-[acp] methyl ester => 3-Ketoglutaryl-[acp] methyl ester. Malonyl-[acp] methyl ester + Malonyl-[acyl-carrier protein] <=> 3-Ketoglutaryl-[acp] methyl ester + CO2 + Acyl-carrier protein (R10115, EC 2.3.1.179). Catalysed by 3-oxoacyl-[acyl-carrier-protein] synthase II: fabF (BM44_1401), BM44_4269.
3. 3-Ketoglutaryl-[acp] methyl ester => 3-Hydroxyglutaryl-[acp] methyl ester. 3-Ketoglutaryl-[acp] methyl ester + NADPH + H+ <=> 3-Hydroxyglutaryl-[acp] methyl ester + NADP+ (R10116, EC 1.1.1.100). Catalysed by 3-oxoacyl-[acyl-carrier protein] reductase: fabG (BM44_1399), BM44_1578, BM44_2647, BM44_4120, BM44_4375.
4. 3-Hydroxyglutaryl-[acp] methyl ester => Enoylglutaryl-[acp] methyl ester. 3-Hydroxyglutaryl-[acp] methyl ester <=> Enoylglutaryl-[acp] methyl ester + H2O (R10117, EC 4.2.1.59). Catalysed by 3-hydroxyacyl-[acyl-carrier-protein] dehydratase: fabZ (BM44_1809).
5. Enoylglutaryl-[acp] methyl ester => Glutaryl-[acp] methyl ester. Enoylglutaryl-[acp] methyl ester + NADPH + H+ <=> Glutaryl-[acp] methyl ester + NADP+ (R10118, EC 1.3.1.10). Catalysed by enoyl-[acyl-carrier protein] reductase I: fabI (BM44_1750), BM44_4538.
6. Glutaryl-[acp] methyl ester => 3-Ketopimeloyl-[acp] methyl ester. Glutaryl-[acp] methyl ester + Malonyl-[acyl-carrier protein] <=> 3-Ketopimeloyl-[acp] methyl ester + CO2 + Acyl-carrier protein (R10119, EC 2.3.1.179). Catalysed by 3-oxoacyl-[acyl-carrier-protein] synthase II: fabF, BM44_4269.
7. 3-Ketopimeloyl-[acp] methyl ester => 3-Hydroxypimeloyl-[acp] methyl ester. 3-Ketopimeloyl-[acp] methyl ester + NADPH + H+ <=> 3-Hydroxypimeloyl-[acp] methyl ester + NADP+ (R10120, EC 1.1.1.100). Catalysed by 3-oxoacyl-[acyl-carrier protein] reductase: fabG, BM44_1578, BM44_2647, BM44_4120, BM44_4375.
8. 3-Hydroxypimeloyl-[acp] methyl ester => Enoylpimeloyl-[acp] methyl ester. 3-Hydroxypimeloyl-[acp] methyl ester <=> Enoylpimeloyl-[acp] methyl ester + H2O (R10121, EC 4.2.1.59). Catalysed by 3-hydroxyacyl-[acyl-carrier-protein] dehydratase: fabZ.
9. Enoylpimeloyl-[acp] methyl ester => Pimeloyl-[acyl-carrier protein] methyl ester. Enoylpimeloyl-[acp] methyl ester + NADPH + H+ <=> Pimeloyl-[acyl-carrier protein] methyl ester + NADP+ (R10122, EC 1.3.1.10). Catalysed by enoyl-[acyl-carrier protein] reductase I: fabI, BM44_4538.
10. Pimeloyl-[acyl-carrier protein] methyl ester => Pimeloyl-[acyl-carrier protein]. Reaction R09725. No gene is listed for this step.

Riboflavin biosynthesis, plants and bacteria, GTP => riboflavin/FMN/FAD (module M00125, partly present):
1. GTP => 2,5-Diamino-6-(5-phospho-D-ribosylamino)pyrimidin-4(3H)-one. GTP + 4 H2O <=> Formate + 2,5-Diamino-6-(5-phospho-D-ribosylamino)pyrimidin-4(3H)-one + 2 Orthophosphate (R00425, EC 3.5.4.25). Catalysed by GTP cyclohydrolase II: ribA (BM44_4138), BM44_4327; 3,4-dihydroxy 2-butanone 4-phosphate synthase / GTP cyclohydrolase II: ribB (BM44_1206).
2. 2,5-Diamino-6-(5-phospho-D-ribosylamino)pyrimidin-4(3H)-one => 5-Amino-6-(5'-phosphoribosylamino)uracil. 2,5-Diamino-6-(5-phospho-D-ribosylamino)pyrimidin-4(3H)-one + H2O <=> 5-Amino-6-(5'-phosphoribosylamino)uracil + Ammonia (R03459, EC 3.5.4.26). Catalysed by diaminohydroxyphosphoribosylaminopyrimidine deaminase / 5-amino-6-(5-phosphoribosylamino)uracil reductase: ribD (BM44_1208).
3. 5-Amino-6-(5'-phosphoribosylamino)uracil => 5-Amino-6-(5'-phospho-D-ribitylamino)uracil. 5-Amino-6-(5'-phospho-D-ribitylamino)uracil + NADP+ <=> 5-Amino-6-(5'-phosphoribosylamino)uracil + NADPH + H+ (R03458, EC 1.1.1.193). Catalysed by diaminohydroxyphosphoribosylaminopyrimidine deaminase / 5-amino-6-(5-phosphoribosylamino)uracil reductase: ribD.
4. 5-Amino-6-(5'-phospho-D-ribitylamino)uracil => 5-Amino-6-(1-D-ribitylamino)uracil. Reaction R07280. No gene is listed for this step.
5. New starting compound: D-Ribulose 5-phosphate => L-3,4-Dihydroxybutan-2-one 4-phosphate. D-Ribulose 5-phosphate <=> L-3,4-Dihydroxybutan-2-one 4-phosphate + Formate (R07281, EC 4.1.99.12). Catalysed by 3,4-dihydroxy 2-butanone 4-phosphate synthase: ribB (BM44_851); 3,4-dihydroxy 2-butanone 4-phosphate synthase / GTP cyclohydrolase II: ribB.
6. 5-Amino-6-(1-D-ribitylamino)uracil + L-3,4-Dihydroxybutan-2-one 4-phosphate => 6,7-Dimethyl-8-(D-ribityl)lumazine. 5-Amino-6-(1-D-ribitylamino)uracil + L-3,4-Dihydroxybutan-2-one 4-phosphate <=> 6,7-Dimethyl-8-(D-ribityl)lumazine + 2 H2O + Orthophosphate (R04457, EC 2.5.1.78). Catalysed by 6,7-dimethyl-8-ribityllumazine synthase: ribH (BM44_1205).
7. 6,7-Dimethyl-8-(D-ribityl)lumazine => Riboflavin. 2 6,7-Dimethyl-8-(D-ribityl)lumazine <=> Riboflavin + 5-Amino-6-(1-D-ribitylamino)uracil (R00066, EC 2.5.1.9). Catalysed by riboflavin synthase: ribE (BM44_1207).
8. Riboflavin => FMN. ATP + Riboflavin <=> ADP + FMN (R00549, EC 2.7.1.26). Catalysed by riboflavin kinase / FMN adenylyltransferase: ribF (BM44_1118).
9. FMN => FAD. ATP + FMN <=> Diphosphate + FAD (R00161, EC 2.7.7.2). Catalysed by riboflavin kinase / FMN adenylyltransferase: ribF.

Heme biosynthesis, bacteria, glutamyl-tRNA => coproporphyrin III => heme (module M00926, partly present):
1. L-Glutamyl-tRNA(Glu) => (S)-4-Amino-5-oxopentanoate. Reaction R04109 (hemA), as in step 2 of module M00121.
2. (S)-4-Amino-5-oxopentanoate => 5-Aminolevulinate. Reaction R02272 (hemL, BM44_3787), as in step 3 of module M00121.
3. 5-Aminolevulinate => Porphobilinogen. Reaction R00036 (BM44_3011), as in step 4 of module M00121.
4. Porphobilinogen => Hydroxymethylbilane. Reaction R00084 (hemC), as in step 5 of module M00121.
5. Hydroxymethylbilane => Uroporphyrinogen III. Reaction R03165 (BM44_1575), as in step 6 of module M00121.
6. Uroporphyrinogen III => Coproporphyrinogen III. Reaction R03197 (hemE), as in step 7 of module M00121.
7. Coproporphyrinogen III => Coproporphyrin III. Coproporphyrinogen III + 3 Oxygen <=> Coproporphyrin III + 3 Hydrogen peroxide (R04178, EC 1.3.3.15). Catalysed by protoporphyrinogen/coproporphyrinogen III oxidase: BM44_4406.
8. Coproporphyrin III => Fe-coproporphyrin III. Fe-coproporphyrin III + 2 H+ <=> Coproporphyrin III + Fe2+ (R11329, EC 4.99.1.9). Catalysed by protoporphyrin/coproporphyrin ferrochelatase: hemH.
9. Fe-coproporphyrin III => Heme. Reaction R11522. No gene is listed for this step.

NAD biosynthesis, tryptophan => quinolinate => NAD (module M00912, partly present):
1. L-Tryptophan => L-Formylkynurenine. L-Tryptophan + Oxygen <=> L-Formylkynurenine (R00678, EC 1.13.11.11). Catalysed by tryptophan 2,3-dioxygenase: kynA (BM44_2878).
2. L-Formylkynurenine => L-Kynurenine. L-Formylkynurenine + H2O <=> Formate + L-Kynurenine (R01959, EC 3.5.1.9). Catalysed by arylformamidase: BM44_2393; arylformamidase: kynB (BM44_2876).
3. L-Kynurenine => 3-Hydroxy-L-kynurenine. Reaction R01960. No gene is listed for this step.
4. 3-Hydroxy-L-kynurenine => 3-Hydroxyanthranilate. 3-Hydroxy-L-kynurenine + H2O <=> 3-Hydroxyanthranilate + L-Alanine (R02668, EC 3.7.1.3). Catalysed by kynureninase: kynU (BM44_2877).
5. 3-Hydroxyanthranilate => 2-Amino-3-carboxymuconate semialdehyde. Reaction R02665. No gene is listed for this step.
6. 2-Amino-3-carboxymuconate semialdehyde => Quinolinate. Quinolinate + H2O <=> 2-Amino-3-carboxymuconate semialdehyde (R04293). Non-enzymatic.
7. Quinolinate => Nicotinate D-ribonucleotide. Reaction R03348 (nadC), as in step 3 of module M00115.
8. Nicotinate D-ribonucleotide => Deamino-NAD+. Reaction R03005 (BM44_2652), as in step 4 of module M00115.
9. Deamino-NAD+ => NAD+. Reaction R00189 (nadE), as in step 5 of module M00115. Alternatively: Reaction R00257 (nadE), as in step 5 of module M00115.

De novo pyrimidine biosynthesis, glutamine (+ PRPP) => UMP (module M00051, partly present):
1. L-Glutamine => Carbamoyl phosphate. 2 ATP + L-Glutamine + HCO3- + H2O <=> 2 ADP + Orthophosphate + L-Glutamate + Carbamoyl phosphate (R00575, EC 6.3.5.5). Catalysed by carbamoyl-phosphate synthase large subunit: carB (BM44_2465); carbamoyl-phosphate synthase small subunit: carA (BM44_2467).
2. Carbamoyl phosphate => N-Carbamoyl-L-aspartate. Carbamoyl phosphate + L-Aspartate <=> Orthophosphate + N-Carbamoyl-L-aspartate (R01397, EC 2.1.3.2). Catalysed by aspartate carbamoyltransferase catalytic subunit: pyrB (BM44_1346).
3. N-Carbamoyl-L-aspartate => (S)-Dihydroorotate. (S)-Dihydroorotate + H2O <=> N-Carbamoyl-L-aspartate (R01993, EC 3.5.2.3). Catalysed by dihydroorotase: pyrC (BM44_1347), pyrC (BM44_706).
4. (S)-Dihydroorotate => Orotate. (S)-Dihydroorotate + Quinone <=> Orotate + Hydroquinone (R01868, EC 1.3.5.2). Catalysed by dihydroorotate dehydrogenase: pyrD (BM44_2296).
5. Orotate + 5-Phospho-alpha-D-ribose 1-diphosphate => Orotidine 5'-phosphate. Orotidine 5'-phosphate + Diphosphate <=> Orotate + 5-Phospho-alpha-D-ribose 1-diphosphate (R01870, EC 2.4.2.10). Catalysed by orotate phosphoribosyltransferase: pyrE (BM44_2997).
6. Orotidine 5'-phosphate => UMP. Orotidine 5'-phosphate <=> UMP + CO2 (R00965, EC 4.1.1.23). Catalysed by orotidine-5'-phosphate decarboxylase: pyrF (BM44_66).

Thiamine biosynthesis, prokaryotes, AIR (+ DXP/glycine) => TMP/TPP (module M00895, partly present):
1. Sulfur-carrier protein => Adenylyl-[sulfur-carrier protein]. Reaction R07459. No gene is listed for this step.
2. Adenylyl-[sulfur-carrier protein] => Thiocarboxy-[sulfur-carrier protein]. Reaction R07461. No gene is listed for this step.
3. New starting compound: Glycine => Iminoglycine. Glycine + Oxygen <=> Iminoglycine + Hydrogen peroxide (R07463, EC 1.4.3.19). Catalysed by glycine oxidase: BM44_552.
4. 1-Deoxy-D-xylulose 5-phosphate + Iminoglycine + Thiocarboxy-[sulfur-carrier protein] => 2-[(2R,5Z)-2-Carboxy-4-methylthiazol-5(2H)-ylidene]ethyl phosphate. 1-Deoxy-D-xylulose 5-phosphate + Iminoglycine + Thiocarboxy-[sulfur-carrier protein] <=> 2-[(2R,5Z)-2-Carboxy-4-methylthiazol-5(2H)-ylidene]ethyl phosphate + Sulfur-carrier protein + 2 H2O (R10247, EC 2.8.1.10). Catalysed by thiazole synthase: BM44_554.
5. 2-[(2R,5Z)-2-Carboxy-4-methylthiazol-5(2H)-ylidene]ethyl phosphate => 2-(2-Carboxy-4-methylthiazol-5-yl)ethyl phosphate. Reaction R09977. No gene is listed for this step.
6. New starting compound: Aminoimidazole ribotide => 4-Amino-2-methyl-5-(phosphooxymethyl)pyrimidine. Aminoimidazole ribotide + S-Adenosyl-L-methionine <=> 4-Amino-2-methyl-5-(phosphooxymethyl)pyrimidine + 5'-Deoxyadenosine + L-Methionine + Formate + CO (R03472, EC 4.1.99.17). Catalysed by phosphomethylpyrimidine synthase: thiC (BM44_2535).
7. 4-Amino-2-methyl-5-(phosphooxymethyl)pyrimidine => 4-Amino-5-hydroxymethyl-2-methylpyrimidine diphosphate. ATP + 4-Amino-2-methyl-5-(phosphooxymethyl)pyrimidine <=> ADP + 4-Amino-5-hydroxymethyl-2-methylpyrimidine diphosphate (R04509, EC 2.7.4.7). Catalysed by hydroxymethylpyrimidine/phosphomethylpyrimidine kinase: BM44_1340, thiD (BM44_1777).
8. 4-Amino-5-hydroxymethyl-2-methylpyrimidine diphosphate + 2-(2-Carboxy-4-methylthiazol-5-yl)ethyl phosphate => Thiamin monophosphate. 4-Amino-5-hydroxymethyl-2-methylpyrimidine diphosphate + 2-(2-Carboxy-4-methylthiazol-5-yl)ethyl phosphate <=> Thiamin monophosphate + Diphosphate + CO2 (R10712, EC 2.5.1.3). Catalysed by thiamine-phosphate pyrophosphorylase: BM44_3407, thiE (BM44_555).
9. Thiamin monophosphate => Thiamin diphosphate. ATP + Thiamin monophosphate <=> ADP + Thiamin diphosphate (R00617, EC 2.7.4.16). Catalysed by thiamine-monophosphate kinase: thiL (BM44_63).

Pyridoxal phosphate biosynthesis, erythrose-4P => pyridoxal-P (module M00124, partly present):
1. D-Erythrose 4-phosphate <=> 4-Phospho-D-erythronate. Reaction R01825. No gene is listed for this step.
2. 4-Phospho-D-erythronate <=> 2-Oxo-3-hydroxy-4-phosphobutanoate. Reaction R04210. No gene is listed for this step.
3. 2-Oxo-3-hydroxy-4-phosphobutanoate <=> O-Phospho-4-hydroxy-L-threonine. O-Phospho-4-hydroxy-L-threonine + 2-Oxoglutarate <=> 2-Oxo-3-hydroxy-4-phosphobutanoate + L-Glutamate (R05085, EC 2.6.1.52). Catalysed by phosphoserine aminotransferase: serC (BM44_1736), serC (BM44_2794).
4. O-Phospho-4-hydroxy-L-threonine => 2-Amino-3-oxo-4-phosphonooxybutyrate. O-Phospho-4-hydroxy-L-threonine + NAD+ <=> 2-Amino-3-oxo-4-phosphonooxybutyrate + NADH + H+ (R05681, EC 1.1.1.262). Catalysed by 4-hydroxythreonine-4-phosphate dehydrogenase: pdxA (BM44_869).
5. 2-Amino-3-oxo-4-phosphonooxybutyrate => 3-Amino-2-oxopropyl phosphate. 2-Amino-3-oxo-4-phosphonooxybutyrate <=> 3-Amino-2-oxopropyl phosphate + CO2 (R07406, EC 1.1.1.262). Catalysed by 4-hydroxythreonine-4-phosphate dehydrogenase: pdxA.
6. 3-Amino-2-oxopropyl phosphate => Pyridoxine phosphate. 3-Amino-2-oxopropyl phosphate + 1-Deoxy-D-xylulose 5-phosphate <=> Pyridoxine phosphate + Orthophosphate + 2 H2O (R05838, EC 2.6.99.2). Catalysed by pyridoxine 5-phosphate synthase: pdxJ (BM44_1413).
7. Pyridoxine phosphate => Pyridoxal phosphate. Pyridoxine phosphate + Oxygen <=> Hydrogen peroxide + Pyridoxal phosphate (R00278, EC 1.4.3.5). Catalysed by pyridoxamine 5'-phosphate oxidase: pdxH (BM44_2870).

C1-unit interconversion, prokaryotes (module M00140, partly present):
1. Tetrahydrofolate => 5,10-Methylenetetrahydrofolate. 5,10-Methylenetetrahydrofolate + Glycine + H2O <=> Tetrahydrofolate + L-Serine (R00945, EC 2.1.2.1). Catalysed by glycine hydroxymethyltransferase: BM44_1275, glyA2 (BM44_4014).
2. 5,10-Methylenetetrahydrofolate <=> 5,10-Methenyltetrahydrofolate. 5,10-Methylenetetrahydrofolate + NADP+ <=> 5,10-Methenyltetrahydrofolate + NADPH (R01220, EC 1.5.1.5). Catalysed by methylenetetrahydrofolate dehydrogenase (NADP+) / methenyltetrahydrofolate cyclohydrolase: BM44_1646.
3. 5,10-Methenyltetrahydrofolate <=> 10-Formyltetrahydrofolate. 5,10-Methenyltetrahydrofolate + H2O <=> 10-Formyltetrahydrofolate + H+ (R01655, EC 3.5.4.9). Catalysed by methylenetetrahydrofolate dehydrogenase (NADP+) / methenyltetrahydrofolate cyclohydrolase: BM44_1646.
4. 10-Formyltetrahydrofolate => Tetrahydrofolate. Reaction R00943. No gene is listed for this step.

Further reactions:
  Demethylmenaquinol => Menaquinol. Demethylmenaquinol + S-Adenosyl-L-methionine <=> Menaquinol + S-Adenosyl-L-homocysteine (R09736, EC 2.1.1.163). Catalysed by demethylmenaquinone methyltransferase / 2-methoxy-6-polyprenyl-1,4-benzoquinol methylase: BM44_892.
  D-Fructose 6-phosphate => D-Mannose 6-phosphate. D-Mannose 6-phosphate <=> D-Fructose 6-phosphate (R00772, EC 5.3.1.8). Catalysed by mannose-6-phosphate isomerase: BM44_3421.
  D-Glucose 1-phosphate => UDP-glucose. UTP + D-Glucose 1-phosphate <=> Diphosphate + UDP-glucose (R00289, EC 2.7.7.9). Catalysed by UTP--glucose-1-phosphate uridylyltransferase: galU (BM44_2323), galU (BM44_3215).
  UDP-glucose => UDP-glucuronate. UDP-glucose + H2O + 2 NAD+ <=> UDP-glucuronate + 2 NADH + 2 H+ (R00286, EC 1.1.1.22). Catalysed by UDPglucose 6-dehydrogenase: BM44_2785.
  L-Gulonate => L-Gulono-1,4-lactone. L-Gulono-1,4-lactone + H2O <=> L-Gulonate (R02933, EC 3.1.1.17). Catalysed by gluconolactonase: BM44_3619.
  Thiamin monophosphate => Thiamine. Thiamin monophosphate + H2O <=> Thiamine + Orthophosphate (R02135, EC 3.1.3.1). Catalysed by alkaline phosphatase: BM44_987, BM44_988.
  3-Aminopropanal => beta-Alanine. 3-Aminopropanal + NAD+ + H2O <=> beta-Alanine + NADH + H+ (R00904, EC 1.2.1.3). Catalysed by aldehyde dehydrogenase (NAD+): BM44_1579, BM44_2027.
  8-Amino-7-(carboxyamino)nonanoate => Dethiobiotin. 8-Amino-7-(carboxyamino)nonanoate + ATP <=> Dethiobiotin + ADP + Orthophosphate (R12934, EC 6.3.3.3). Catalysed by dethiobiotin synthetase: bioD.
  Chorismate => 4-Amino-4-deoxychorismate. Chorismate + L-Glutamine <=> 4-Amino-4-deoxychorismate + L-Glutamate (R01716, EC 2.6.1.85). Catalysed by para-aminobenzoate synthetase / 4-amino-4-deoxychorismate lyase: pabB (BM44_1038).
  4-Amino-4-deoxychorismate => 4-Aminobenzoate. 4-Amino-4-deoxychorismate <=> 4-Aminobenzoate + Pyruvate (R05553, EC 4.1.3.38). Catalysed by para-aminobenzoate synthetase / 4-amino-4-deoxychorismate lyase: pabB.
  Phylloquinone => Phylloquinol. Phylloquinone + NADH + H+ <=> Phylloquinol + NAD+ (R03816, EC 1.6.5.2). Catalysed by NAD(P)H dehydrogenase (quinone): BM44_3852; NAD(P)H dehydrogenase (quinone): wrbA (BM44_2308), BM44_2999.
  Heme => Heme O. Heme + H2O + trans,trans-Farnesyl diphosphate <=> Heme O + Diphosphate (R07411, EC 2.5.1.141). Catalysed by heme o synthase: cyoE (BM44_480).
  Heme O => Heme A. Heme O + H2O + 2 Acceptor <=> Heme A + 2 Reduced acceptor (R07412, EC 1.17.99.9). Catalysed by heme a synthase: BM44_481.
  GTP => 7,8-Dihydroneopterin 3'-triphosphate. GTP + H2O <=> 7,8-Dihydroneopterin 3'-triphosphate + Formate (R00424, EC 3.5.4.16). Catalysed by GTP cyclohydrolase IA: folE, BM44_4366, BM44_4706; GTP cyclohydrolase IB: folE2.
  7,8-Dihydroneopterin 3'-triphosphate => 6-Pyruvoyltetrahydropterin. 7,8-Dihydroneopterin 3'-triphosphate <=> 6-Pyruvoyltetrahydropterin + Triphosphate (R04286, EC 4.2.3.12). Catalysed by 6-pyruvoyltetrahydropterin/6-carboxytetrahydropterin synthase: queD (BM44_921).
  4-Methyl-5-(2-phosphooxyethyl)thiazole + 4-Amino-5-hydroxymethyl-2-methylpyrimidine diphosphate => Thiamin monophosphate. 4-Amino-5-hydroxymethyl-2-methylpyrimidine diphosphate + 4-Methyl-5-(2-phosphooxyethyl)thiazole <=> Diphosphate + Thiamin monophosphate (R03223, EC 2.5.1.3). Catalysed by thiamine-phosphate pyrophosphorylase: BM44_3407, thiE.
  Menaquinone => Menaquinol. Menaquinone + H+ + NADH <=> Menaquinol + NAD+ (R02964, EC 1.6.5.2). Catalysed by NAD(P)H dehydrogenase (quinone): BM44_3852; NAD(P)H dehydrogenase (quinone): wrbA, BM44_2999.
  NAD+ => NADP+. ATP + NAD+ <=> ADP + NADP+ (R00104, EC 2.7.1.23). Catalysed by NAD+ kinase: BM44_1030.
  Dihydrofolate <=> Folate. Dihydrofolate + NAD+ <=> Folate + NADH + H+ (R02235, EC 1.5.1.3). Catalysed by dihydrofolate reductase: BM44_2748.
  Folate => Tetrahydrofolate. Tetrahydrofolate + 2 NAD+ <=> Folate + 2 NADH + 2 H+ (R00937, EC 1.5.1.3). Catalysed by dihydrofolate reductase: BM44_2748.
  Tetrahydrofolate <=> THF-L-glutamate. ATP + Tetrahydrofolate + L-Glutamate <=> ADP + Orthophosphate + THF-L-glutamate (R00942, EC 6.3.2.17). Catalysed by dihydrofolate synthase / folylpolyglutamate synthase: folC.
  Folate => Tetrahydrofolate. Tetrahydrofolate + 2 NADP+ <=> Folate + 2 NADPH + 2 H+ (R00940, EC 1.5.1.3). Catalysed by dihydrofolate reductase: BM44_2748.
  Dihydrofolate <=> Folate. Dihydrofolate + NADP+ <=> Folate + NADPH + H+ (R02236, EC 1.5.1.3). Catalysed by dihydrofolate reductase: BM44_2748.
  4-Amino-5-hydroxymethyl-2-methylpyrimidine => 4-Amino-2-methyl-5-(phosphooxymethyl)pyrimidine. ATP + 4-Amino-5-hydroxymethyl-2-methylpyrimidine <=> ADP + 4-Amino-2-methyl-5-(phosphooxymethyl)pyrimidine (R03471, EC 2.7.1.49). Catalysed by hydroxymethylpyrimidine/phosphomethylpyrimidine kinase: BM44_1340, thiD.
  Enzyme N6-(dihydrolipoyl)lysine <=> Enzyme N6-(lipoyl)lysine. Enzyme N6-(dihydrolipoyl)lysine + NAD+ <=> Enzyme N6-(lipoyl)lysine + NADH + H+ (R07618, EC 1.8.1.4). Catalysed by dihydrolipoyl dehydrogenase: lpdA (BM44_1651), lpdA (BM44_2085), lpdA (BM44_3748).
  Pyridoxal <=> Pyridoxal phosphate. ATP + Pyridoxal <=> ADP + Pyridoxal phosphate (R00174, EC 2.7.1.35). Catalysed by pyridoxine kinase: BM44_1447.
  L-Methionine => S-Adenosyl-L-methionine. Orthophosphate + Diphosphate + S-Adenosyl-L-methionine <=> ATP + L-Methionine + H2O (R00177, EC 2.5.1.6). Catalysed by S-adenosylmethionine synthetase: metK (BM44_3094).
  Nicotinamide => Nicotinate. Nicotinamide + H2O <=> Nicotinate + Ammonia (R01268, EC 3.5.1.19). Catalysed by nicotinamidase/pyrazinamidase: BM44_1905.
  Nicotinate => Nicotinate D-ribonucleotide. Nicotinate D-ribonucleotide + Diphosphate + ADP + Orthophosphate <=> Nicotinate + 5-Phospho-alpha-D-ribose 1-diphosphate + ATP + H2O + H+ (R01724, EC 6.3.4.21). Catalysed by nicotinate phosphoribosyltransferase: pncB (BM44_1377).
  Cob(I)alamin => Cobamide coenzyme. ATP + Cob(I)alamin <=> Triphosphate + Cobamide coenzyme (R01492, EC 2.5.1.17). Catalysed by cob(I)alamin adenosyltransferase: BM44_711; cob(I)alamin adenosyltransferase: cobO.
  Biopterin => Tetrahydrobiopterin. Tetrahydrobiopterin + 2 NADP+ <=> Biopterin + 2 NADPH + 2 H+ (R01812, EC 1.5.1.33). Catalysed by pteridine reductase: BM44_3615.
  Pyridoxine <=> Pyridoxine phosphate. ATP + Pyridoxine <=> ADP + Pyridoxine phosphate (R01909, EC 2.7.1.35). Catalysed by pyridoxine kinase: BM44_1447.
  3-(4-Hydroxyphenyl)pyruvate => Homogentisate. 3-(4-Hydroxyphenyl)pyruvate + Oxygen <=> Homogentisate + CO2 (R02521, EC 1.13.11.27). Catalysed by 4-hydroxyphenylpyruvate dioxygenase: hppD (BM44_2992).
  L-Cysteine => [Enzyme]-S-sulfanylcysteine. [Enzyme]-cysteine + L-Cysteine <=> [Enzyme]-S-sulfanylcysteine + L-Alanine (R07460, EC 2.8.1.7). Catalysed by cysteine desulfurase: iscS (BM44_1662), BM44_3328.
  Reduced FMN => Dimethylbenzimidazole. Reduced FMN + Oxygen <=> Dimethylbenzimidazole + D-Erythrose 4-phosphate + H2O (R09083, EC 1.13.11.79). Catalysed by 5,6-dimethylbenzimidazole synthase: bluB (BM44_1298).
  Biopterin => 7,8-Dihydrobiopterin. 7,8-Dihydrobiopterin + NADP+ <=> Biopterin + NADPH + H+ (R12644, EC 1.5.1.33). Catalysed by pteridine reductase: BM44_3615.
  7,8-Dihydrobiopterin => Tetrahydrobiopterin. Tetrahydrobiopterin + NADP+ <=> 7,8-Dihydrobiopterin + NADPH + H+ (R11765, EC 1.5.1.3, 1.5.1.33). Catalysed by dihydrofolate reductase: BM44_2748; pteridine reductase: BM44_3615.
  THF-polyglutamate <=> THF-polyglutamate. ATP + THF-polyglutamate(n) + L-Glutamate <=> ADP + Orthophosphate + THF-polyglutamate(n+1) (R04241, EC 6.3.2.17). Catalysed by dihydrofolate synthase / folylpolyglutamate synthase: folC.

Other genes on the map:
  BM44_1485: SCP-2 sterol transfer family protein [K24843]

Modules complete in this genome:
  Tetrahydrofolate biosynthesis, GTP => THF (M00126)
  Adenine ribonucleotide biosynthesis, IMP => ADP,ATP (M00049)
  Pyrimidine ribonucleotide biosynthesis, UMP => UDP/UTP,CDP/CTP (M00052)
  NAD biosynthesis, aspartate => quinolinate => NAD (M00115)
  Ubiquinone biosynthesis, prokaryotes, chorismate (+ polyprenyl-PP) => ubiquinol (M00117)
  Glutathione biosynthesis, glutamate => glutathione (M00118)
  Pantothenate biosynthesis, valine/L-aspartate => pantothenate (M00119)
  Coenzyme A biosynthesis, pantothenate => CoA (M00120)
  Heme biosynthesis, plants and bacteria, glutamate => heme (M00121)
  Cobalamin biosynthesis, cobyrinate a,c-diamide => cobalamin (M00122)
  Biotin biosynthesis, pimeloyl-ACP/CoA => biotin (M00123)
  Lipoic acid biosynthesis, plants and bacteria, octanoyl-ACP => dihydrolipoyl-E2/H (M00881)
  Molybdenum cofactor biosynthesis, GTP => molybdenum cofactor (M00880)
  Ubiquinone biosynthesis, O2-independent, prokaryotes, chorismate (+ polyprenyl-PP) => ubiquinol (M00989)
